Metabolic pathways - Candidatus Nitrotoga arctica (part 1 of 6)
KEGG pathway narc01100
Organism: Candidatus Nitrotoga arctica (Prokaryotes > Bacteria > Betaproteobacteria > Nitrotoga)
Projected from a reference pathway through KEGG orthologs, so not all of it need apply to this organism.
Class: Pathway map

## Fatty acid biosynthesis, elongation (module M00083, complete in this genome)
1) Acetyl-[acyl-carrier protein] + Malonyl-[acyl-carrier protein] <=> Acetoacetyl-[acp]. Acetyl-[acyl-carrier protein] + Malonyl-[acyl-carrier protein] <=> Acetoacetyl-[acp] + CO2 + Acyl-carrier protein (R04355, EC 2.3.1.179). Catalysed by 3-oxoacyl-[acyl-carrier-protein] synthase II: fabF (NTG6680_2856).
2) Acetoacetyl-[acp] <=> (3R)-3-Hydroxybutanoyl-[acyl-carrier protein]. (3R)-3-Hydroxybutanoyl-[acyl-carrier protein] + NADP+ <=> Acetoacetyl-[acp] + NADPH + H+ (R04533, EC 1.1.1.100). Catalysed by 3-oxoacyl-[acyl-carrier protein] reductase: fabG (NTG6680_2523).
3) (3R)-3-Hydroxybutanoyl-[acyl-carrier protein] <=> But-2-enoyl-[acyl-carrier protein]. (3R)-3-Hydroxybutanoyl-[acyl-carrier protein] <=> But-2-enoyl-[acyl-carrier protein] + H2O (R04428, EC 4.2.1.59). Catalysed by 3-hydroxyacyl-[acyl-carrier-protein] dehydratase: fabZ (NTG6680_1516).
4) But-2-enoyl-[acyl-carrier protein] <=> Butyryl-[acp]. Butyryl-[acp] + NAD+ <=> But-2-enoyl-[acyl-carrier protein] + NADH + H+ (R04429, EC 1.3.1.9). Catalysed by enoyl-[acyl-carrier protein] reductase I: fabI (NTG6680_1458). Alternatively: Butyryl-[acp] + NADP+ <=> But-2-enoyl-[acyl-carrier protein] + NADPH + H+ (R04430, EC 1.3.1.10). Catalysed by enoyl-[acyl-carrier protein] reductase I: fabI.
5) Butyryl-[acp] + Malonyl-[acyl-carrier protein] <=> 3-Oxohexanoyl-[acp]. Butyryl-[acp] + Malonyl-[acyl-carrier protein] <=> 3-Oxohexanoyl-[acp] + CO2 + Acyl-carrier protein (R04952, EC 2.3.1.179). Catalysed by 3-oxoacyl-[acyl-carrier-protein] synthase II: fabF.
6) 3-Oxohexanoyl-[acp] <=> (3R)-3-Hydroxyhexanoyl-[acyl-carrier protein]. (3R)-3-Hydroxyhexanoyl-[acyl-carrier protein] + NADP+ <=> 3-Oxohexanoyl-[acp] + NADPH + H+ (R04953, EC 1.1.1.100). Catalysed by 3-oxoacyl-[acyl-carrier protein] reductase: fabG.
7) (3R)-3-Hydroxyhexanoyl-[acyl-carrier protein] <=> trans-Hex-2-enoyl-[acp]. (3R)-3-Hydroxyhexanoyl-[acyl-carrier protein] <=> trans-Hex-2-enoyl-[acp] + H2O (R04954, EC 4.2.1.59). Catalysed by 3-hydroxyacyl-[acyl-carrier-protein] dehydratase: fabZ.
8) trans-Hex-2-enoyl-[acp] <=> Hexanoyl-[acp]. Hexanoyl-[acp] + NAD+ <=> trans-Hex-2-enoyl-[acp] + NADH + H+ (R04955, EC 1.3.1.9). Catalysed by enoyl-[acyl-carrier protein] reductase I: fabI. Alternatively: Hexanoyl-[acp] + NADP+ <=> trans-Hex-2-enoyl-[acp] + NADPH + H+ (R04956, EC 1.3.1.10). Catalysed by enoyl-[acyl-carrier protein] reductase I: fabI.
9) Hexanoyl-[acp] + Malonyl-[acyl-carrier protein] <=> 3-Oxooctanoyl-[acp]. Hexanoyl-[acp] + Malonyl-[acyl-carrier protein] <=> 3-Oxooctanoyl-[acp] + CO2 + Acyl-carrier protein (R04957, EC 2.3.1.179). Catalysed by 3-oxoacyl-[acyl-carrier-protein] synthase II: fabF.
10) 3-Oxooctanoyl-[acp] <=> (3R)-3-Hydroxyoctanoyl-[acyl-carrier protein]. (3R)-3-Hydroxyoctanoyl-[acyl-carrier protein] + NADP+ <=> 3-Oxooctanoyl-[acp] + NADPH + H+ (R04536, EC 1.1.1.100). Catalysed by 3-oxoacyl-[acyl-carrier protein] reductase: fabG.
11) (3R)-3-Hydroxyoctanoyl-[acyl-carrier protein] <=> trans-Oct-2-enoyl-[acp]. (3R)-3-Hydroxyoctanoyl-[acyl-carrier protein] <=> trans-Oct-2-enoyl-[acp] + H2O (R04537, EC 4.2.1.59). Catalysed by 3-hydroxyacyl-[acyl-carrier-protein] dehydratase: fabZ.
12) trans-Oct-2-enoyl-[acp] <=> Octanoyl-[acp]. Octanoyl-[acp] + NAD+ <=> trans-Oct-2-enoyl-[acp] + NADH + H+ (R04958, EC 1.3.1.9). Catalysed by enoyl-[acyl-carrier protein] reductase I: fabI. Alternatively: Octanoyl-[acp] + NADP+ <=> trans-Oct-2-enoyl-[acp] + NADPH + H+ (R04959, EC 1.3.1.10). Catalysed by enoyl-[acyl-carrier protein] reductase I: fabI.
13) Octanoyl-[acp] + Malonyl-[acyl-carrier protein] <=> 3-Oxodecanoyl-[acp]. Octanoyl-[acp] + Malonyl-[acyl-carrier protein] <=> 3-Oxodecanoyl-[acp] + CO2 + Acyl-carrier protein (R04960, EC 2.3.1.179). Catalysed by 3-oxoacyl-[acyl-carrier-protein] synthase II: fabF.
14) 3-Oxodecanoyl-[acp] <=> (3R)-3-Hydroxydecanoyl-[acyl-carrier protein]. (3R)-3-Hydroxydecanoyl-[acyl-carrier protein] + NADP+ <=> 3-Oxodecanoyl-[acp] + NADPH (R04534, EC 1.1.1.100). Catalysed by 3-oxoacyl-[acyl-carrier protein] reductase: fabG.
15) (3R)-3-Hydroxydecanoyl-[acyl-carrier protein] <=> trans-Dec-2-enoyl-[acp]. (3R)-3-Hydroxydecanoyl-[acyl-carrier protein] <=> trans-Dec-2-enoyl-[acp] + H2O (R04535, EC 4.2.1.59). Catalysed by 3-hydroxyacyl-[acyl-carrier-protein] dehydratase: fabZ.
16) trans-Dec-2-enoyl-[acp] <=> Decanoyl-[acp]. Decanoyl-[acp] + NAD+ <=> trans-Dec-2-enoyl-[acp] + NADH + H+ (R04961, EC 1.3.1.9). Catalysed by enoyl-[acyl-carrier protein] reductase I: fabI. Alternatively: Decanoyl-[acp] + NADP+ <=> trans-Dec-2-enoyl-[acp] + NADPH + H+ (R04962, EC 1.3.1.10). Catalysed by enoyl-[acyl-carrier protein] reductase I: fabI.
17) Decanoyl-[acp] + Malonyl-[acyl-carrier protein] <=> 3-Oxododecanoyl-[acp]. Decanoyl-[acp] + Malonyl-[acyl-carrier protein] <=> 3-Oxododecanoyl-[acp] + CO2 + Acyl-carrier protein (R04963, EC 2.3.1.179). Catalysed by 3-oxoacyl-[acyl-carrier-protein] synthase II: fabF.
18) 3-Oxododecanoyl-[acp] <=> (3R)-3-Hydroxydodecanoyl-[acyl-carrier protein]. (3R)-3-Hydroxydodecanoyl-[acyl-carrier protein] + NADP+ <=> 3-Oxododecanoyl-[acp] + NADPH + H+ (R04964, EC 1.1.1.100). Catalysed by 3-oxoacyl-[acyl-carrier protein] reductase: fabG.
19) (3R)-3-Hydroxydodecanoyl-[acyl-carrier protein] <=> trans-Dodec-2-enoyl-[acp]. (3R)-3-Hydroxydodecanoyl-[acyl-carrier protein] <=> trans-Dodec-2-enoyl-[acp] + H2O (R04965, EC 4.2.1.59). Catalysed by 3-hydroxyacyl-[acyl-carrier-protein] dehydratase: fabZ.
20) trans-Dodec-2-enoyl-[acp] <=> Dodecanoyl-[acyl-carrier protein]. Dodecanoyl-[acyl-carrier protein] + NAD+ <=> trans-Dodec-2-enoyl-[acp] + NADH + H+ (R04724, EC 1.3.1.9). Catalysed by enoyl-[acyl-carrier protein] reductase I: fabI. Alternatively: Dodecanoyl-[acyl-carrier protein] + NADP+ <=> trans-Dodec-2-enoyl-[acp] + NADPH + H+ (R04725, EC 1.3.1.10). Catalysed by enoyl-[acyl-carrier protein] reductase I: fabI.
21) Dodecanoyl-[acyl-carrier protein] + Malonyl-[acyl-carrier protein] <=> 3-Oxotetradecanoyl-[acp]. Dodecanoyl-[acyl-carrier protein] + Malonyl-[acyl-carrier protein] <=> 3-Oxotetradecanoyl-[acp] + CO2 + Acyl-carrier protein (R04726, EC 2.3.1.179). Catalysed by 3-oxoacyl-[acyl-carrier-protein] synthase II: fabF.
22) 3-Oxotetradecanoyl-[acp] <=> (3R)-3-Hydroxytetradecanoyl-[acyl-carrier protein]. (3R)-3-Hydroxytetradecanoyl-[acyl-carrier protein] + NADP+ <=> 3-Oxotetradecanoyl-[acp] + NADPH + H+ (R04566, EC 1.1.1.100). Catalysed by 3-oxoacyl-[acyl-carrier protein] reductase: fabG.
23) (3R)-3-Hydroxytetradecanoyl-[acyl-carrier protein] <=> trans-Tetradec-2-enoyl-[acp]. (3R)-3-Hydroxytetradecanoyl-[acyl-carrier protein] <=> trans-Tetradec-2-enoyl-[acp] + H2O (R04568, EC 4.2.1.59). Catalysed by 3-hydroxyacyl-[acyl-carrier-protein] dehydratase: fabZ.
24) trans-Tetradec-2-enoyl-[acp] <=> Tetradecanoyl-[acp]. Tetradecanoyl-[acp] + NAD+ <=> trans-Tetradec-2-enoyl-[acp] + NADH + H+ (R04966, EC 1.3.1.9). Catalysed by enoyl-[acyl-carrier protein] reductase I: fabI. Alternatively: Tetradecanoyl-[acp] + NADP+ <=> trans-Tetradec-2-enoyl-[acp] + NADPH + H+ (R04967, EC 1.3.1.10). Catalysed by enoyl-[acyl-carrier protein] reductase I: fabI.
25) Tetradecanoyl-[acp] + Malonyl-[acyl-carrier protein] <=> 3-Oxohexadecanoyl-[acp]. Tetradecanoyl-[acp] + Malonyl-[acyl-carrier protein] <=> 3-Oxohexadecanoyl-[acp] + CO2 + Acyl-carrier protein (R04968, EC 2.3.1.179). Catalysed by 3-oxoacyl-[acyl-carrier-protein] synthase II: fabF.
26) 3-Oxohexadecanoyl-[acp] <=> (3R)-3-Hydroxypalmitoyl-[acyl-carrier protein]. (3R)-3-Hydroxypalmitoyl-[acyl-carrier protein] + NADP+ <=> 3-Oxohexadecanoyl-[acp] + NADPH + H+ (R04543, EC 1.1.1.100). Catalysed by 3-oxoacyl-[acyl-carrier protein] reductase: fabG.
27) (3R)-3-Hydroxypalmitoyl-[acyl-carrier protein] <=> trans-Hexadec-2-enoyl-[acp]. (3R)-3-Hydroxypalmitoyl-[acyl-carrier protein] <=> trans-Hexadec-2-enoyl-[acp] + H2O (R04544, EC 4.2.1.59). Catalysed by 3-hydroxyacyl-[acyl-carrier-protein] dehydratase: fabZ.
28) trans-Hexadec-2-enoyl-[acp] <=> Hexadecanoyl-[acp]. Hexadecanoyl-[acp] + NAD+ <=> trans-Hexadec-2-enoyl-[acp] + NADH + H+ (R04969, EC 1.3.1.9). Catalysed by enoyl-[acyl-carrier protein] reductase I: fabI. Alternatively: Hexadecanoyl-[acp] + NADP+ <=> trans-Hexadec-2-enoyl-[acp] + NADPH + H+ (R04970, EC 1.3.1.10). Catalysed by enoyl-[acyl-carrier protein] reductase I: fabI.

## Tetrahydrofolate biosynthesis, GTP => THF (module M00126, complete in this genome)
1) GTP <=> Formamidopyrimidine nucleoside triphosphate. GTP + H2O <=> Formamidopyrimidine nucleoside triphosphate (R00428, EC 3.5.4.16). Catalysed by GTP cyclohydrolase IA: folE (NTG6680_2627); GTP cyclohydrolase IB: folE2 (NTG6680_2448).
2) Formamidopyrimidine nucleoside triphosphate <=> 2,5-Diaminopyrimidine nucleoside triphosphate. Formamidopyrimidine nucleoside triphosphate + H2O <=> 2,5-Diaminopyrimidine nucleoside triphosphate + Formate (R05046, EC 3.5.4.16). Catalysed by GTP cyclohydrolase IA: folE; GTP cyclohydrolase IB: folE2.
3) 2,5-Diaminopyrimidine nucleoside triphosphate <=> 2,5-Diamino-6-(5'-triphosphoryl-3',4'-trihydroxy-2'-oxopentyl)-amino-4-oxopyrimidine (R05048, EC 3.5.4.16). Catalysed by GTP cyclohydrolase IA: folE; GTP cyclohydrolase IB: folE2.
4) 2,5-Diamino-6-(5'-triphosphoryl-3',4'-trihydroxy-2'-oxopentyl)-amino-4-oxopyrimidine <=> 7,8-Dihydroneopterin 3'-triphosphate. 7,8-Dihydroneopterin 3'-triphosphate + H2O <=> 2,5-Diamino-6-(5'-triphosphoryl-3',4'-trihydroxy-2'-oxopentyl)-amino-4-oxopyrimidine (R04639, EC 3.5.4.16). Catalysed by GTP cyclohydrolase IA: folE; GTP cyclohydrolase IB: folE2.
5) 7,8-Dihydroneopterin 3'-triphosphate <=> Dihydroneopterin phosphate. 7,8-Dihydroneopterin 3'-triphosphate + H2O <=> Dihydroneopterin phosphate + Diphosphate (R04638, EC 3.6.1.67). Catalysed by dihydroneopterin triphosphate diphosphatase: nudB (NTG6680_1065).
6) Dihydroneopterin phosphate <=> 7,8-Dihydroneopterin. Reaction R04621. No gene is listed for this step.
7) 7,8-Dihydroneopterin <=> 6-(Hydroxymethyl)-7,8-dihydropterin. 7,8-Dihydroneopterin <=> Glycolaldehyde + 6-(Hydroxymethyl)-7,8-dihydropterin (R03504, EC 4.1.2.25). Catalysed by 7,8-dihydroneopterin aldolase/epimerase/oxygenase: NTG6680_1467, folB (NTG6680_2937).
8) 6-(Hydroxymethyl)-7,8-dihydropterin <=> 6-Hydroxymethyl-7,8-dihydropterin diphosphate. ATP + 6-(Hydroxymethyl)-7,8-dihydropterin <=> AMP + 6-Hydroxymethyl-7,8-dihydropterin diphosphate (R03503, EC 2.7.6.3). Catalysed by 2-amino-4-hydroxy-6-hydroxymethyldihydropteridine diphosphokinase: folK (NTG6680_0349).
9) From the product of step 7: 6-(Hydroxymethyl)-7,8-dihydropterin <=> Dihydropteroate. 6-(Hydroxymethyl)-7,8-dihydropterin + 4-Aminobenzoate <=> Dihydropteroate + H2O (R03066, EC 2.5.1.15). Catalysed by dihydropteroate synthase: folP (NTG6680_2477).
10) From the product of step 8: 6-Hydroxymethyl-7,8-dihydropterin diphosphate <=> Dihydropteroate. 6-Hydroxymethyl-7,8-dihydropterin diphosphate + 4-Aminobenzoate <=> Diphosphate + Dihydropteroate (R03067, EC 2.5.1.15). Catalysed by dihydropteroate synthase: folP.
11) Dihydropteroate <=> Dihydrofolate. ATP + Dihydropteroate + L-Glutamate <=> ADP + Orthophosphate + Dihydrofolate (R02237, EC 6.3.2.12, 6.3.2.17). Catalysed by dihydrofolate synthase / folylpolyglutamate synthase: folC (NTG6680_0931).
12) Dihydrofolate <=> Tetrahydrofolate. Tetrahydrofolate + NAD+ <=> Dihydrofolate + NADH + H+ (R00936, EC 1.5.1.3). Catalysed by dihydrofolate reductase: dfrA (NTG6680_2582). Alternatively: Tetrahydrofolate + NADP+ <=> Dihydrofolate + NADPH + H+ (R00939, EC 1.5.1.3). Catalysed by dihydrofolate reductase: dfrA.

## Pentose phosphate pathway (Pentose phosphate cycle) (module M00004, complete in this genome)
1) beta-D-Glucose 6-phosphate <=> D-Glucono-1,5-lactone 6-phosphate. beta-D-Glucose 6-phosphate + NADP+ <=> D-Glucono-1,5-lactone 6-phosphate + NADPH + H+ (R02736, EC 1.1.1.363, 1.1.1.49). Catalysed by glucose-6-phosphate 1-dehydrogenase: zwf (NTG6680_1704), zwf (NTG6680_2992). Alternatively: beta-D-Glucose 6-phosphate + NAD+ <=> D-Glucono-1,5-lactone 6-phosphate + NADH + H+ (R10907, EC 1.1.1.363). Catalysed by glucose-6-phosphate 1-dehydrogenase: zwf.
2) D-Glucono-1,5-lactone 6-phosphate <=> 6-Phospho-D-gluconate. D-Glucono-1,5-lactone 6-phosphate + H2O <=> 6-Phospho-D-gluconate (R02035, EC 3.1.1.31). Catalysed by 6-phosphogluconolactonase: pgl (NTG6680_1758).
3) 6-Phospho-D-gluconate <=> D-Ribulose 5-phosphate. 6-Phospho-D-gluconate + NADP+ <=> D-Ribulose 5-phosphate + CO2 + NADPH + H+ (R01528, EC 1.1.1.44). Catalysed by 6-phosphogluconate dehydrogenase: NTG6680_1702. Alternatively: 6-Phospho-D-gluconate + NAD+ <=> D-Ribulose 5-phosphate + CO2 + NADH + H+ (R10221, EC 1.1.1.343). Catalysed by 6-phosphogluconate dehydrogenase: NTG6680_1702.
4) D-Ribulose 5-phosphate <=> D-Xylulose 5-phosphate (R01529, EC 5.1.3.1). Catalysed by ribulose-phosphate 3-epimerase: rpe (NTG6680_0636), rpe (NTG6680_1752).
5) From the product of step 3: D-Ribulose 5-phosphate <=> D-Ribose 5-phosphate. D-Ribose 5-phosphate <=> D-Ribulose 5-phosphate (R01056, EC 5.3.1.6). Catalysed by ribose 5-phosphate isomerase A: rpiA (NTG6680_0224).
6) D-Ribose 5-phosphate + D-Xylulose 5-phosphate <=> Sedoheptulose 7-phosphate + D-Glyceraldehyde 3-phosphate. Sedoheptulose 7-phosphate + D-Glyceraldehyde 3-phosphate <=> D-Ribose 5-phosphate + D-Xylulose 5-phosphate (R01641, EC 2.2.1.1). Catalysed by transketolase: tktA (NTG6680_0100), tkt (NTG6680_2994).
7) Sedoheptulose 7-phosphate + D-Glyceraldehyde 3-phosphate <=> D-Erythrose 4-phosphate + D-Fructose 6-phosphate (R08575, EC 2.2.1.2). Catalysed by transaldolase: tal (NTG6680_0798), tal (NTG6680_2993).
8) D-Erythrose 4-phosphate + D-Xylulose 5-phosphate <=> D-Fructose 6-phosphate + D-Glyceraldehyde 3-phosphate. D-Fructose 6-phosphate + D-Glyceraldehyde 3-phosphate <=> D-Erythrose 4-phosphate + D-Xylulose 5-phosphate (R01067, EC 2.2.1.1). Catalysed by transketolase: tktA, tkt.
9) D-Fructose 6-phosphate <=> alpha-D-Glucose 6-phosphate. alpha-D-Glucose 6-phosphate <=> D-Fructose 6-phosphate (R13199, EC 5.3.1.9). Catalysed by glucose-6-phosphate isomerase: pgi (NTG6680_1764).
10) alpha-D-Glucose 6-phosphate <=> beta-D-Glucose 6-phosphate (R02739, EC 5.1.3.15, 5.3.1.9). Catalysed by glucose-6-phosphate 1-epimerase: NTG6680_2557; glucose-6-phosphate isomerase: pgi.

## Citrate cycle (TCA cycle, Krebs cycle) (module M00009, complete in this genome)
1) Acetyl-CoA + Oxaloacetate <=> Citrate. Citrate + CoA <=> Acetyl-CoA + H2O + Oxaloacetate (R00351, EC 2.3.3.1). Catalysed by citrate synthase: gltA (NTG6680_2397).
2) Citrate <=> Isocitrate. Citrate <=> cis-Aconitate + H2O (R01325, EC 4.2.1.3). Catalysed by aconitate hydratase: acnA (NTG6680_0886). Then: Isocitrate <=> cis-Aconitate + H2O (R01900, EC 4.2.1.3). Catalysed by aconitate hydratase: acnA. Alternatively: Citrate <=> Isocitrate (R01324, EC 4.2.1.3). Catalysed by aconitate hydratase: acnA.
3) Isocitrate <=> 2-Oxoglutarate. Isocitrate + NADP+ <=> Oxalosuccinate + NADPH + H+ (R01899, EC 1.1.1.42). Catalysed by isocitrate dehydrogenase: icd (NTG6680_1058). Then: Oxalosuccinate <=> 2-Oxoglutarate + CO2 (R00268, EC 1.1.1.42). Catalysed by isocitrate dehydrogenase: icd. Alternatively: Isocitrate + NADP+ <=> 2-Oxoglutarate + CO2 + NADPH + H+ (R00267, EC 1.1.1.42). Catalysed by isocitrate dehydrogenase: icd.
4) 2-Oxoglutarate + Enzyme N6-(lipoyl)lysine => [Dihydrolipoyllysine-residue succinyltransferase] S-succinyldihydrolipoyllysine. 2-Oxoglutarate + Thiamin diphosphate <=> 3-Carboxy-1-hydroxypropyl-ThPP + CO2 (R00621, EC 1.2.4.2). Catalysed by 2-oxoglutarate dehydrogenase E1 component: sucA (NTG6680_2396). Then: 3-Carboxy-1-hydroxypropyl-ThPP + Enzyme N6-(lipoyl)lysine <=> [Dihydrolipoyllysine-residue succinyltransferase] S-succinyldihydrolipoyllysine + Thiamin diphosphate (R03316, EC 1.2.4.2). Catalysed by 2-oxoglutarate dehydrogenase E1 component: sucA. Alternatively: 2-Oxoglutarate + Enzyme N6-(lipoyl)lysine <=> [Dihydrolipoyllysine-residue succinyltransferase] S-succinyldihydrolipoyllysine + CO2 (R01700, EC 1.2.4.2). Catalysed by 2-oxoglutarate dehydrogenase E1 component: sucA.
5) [Dihydrolipoyllysine-residue succinyltransferase] S-succinyldihydrolipoyllysine => Succinyl-CoA + Enzyme N6-(dihydrolipoyl)lysine. Succinyl-CoA + Enzyme N6-(dihydrolipoyl)lysine <=> CoA + [Dihydrolipoyllysine-residue succinyltransferase] S-succinyldihydrolipoyllysine (R02570, EC 2.3.1.61). Catalysed by 2-oxoglutarate dehydrogenase E2 component (dihydrolipoamide succinyltransferase): sucB (NTG6680_2395).
6) Enzyme N6-(dihydrolipoyl)lysine <=> Enzyme N6-(lipoyl)lysine. Enzyme N6-(dihydrolipoyl)lysine + NAD+ <=> Enzyme N6-(lipoyl)lysine + NADH + H+ (R07618, EC 1.8.1.4). Catalysed by dihydrolipoyl dehydrogenase: odhL (NTG6680_2394), NTG6680_2694.
7) Succinyl-CoA <=> Succinate. ATP + Succinate + CoA <=> ADP + Orthophosphate + Succinyl-CoA (R00405, EC 6.2.1.5). Catalysed by succinyl-CoA synthetase alpha subunit: sucD (NTG6680_0454); succinyl-CoA synthetase beta subunit: sucC (NTG6680_0455).
8) Succinate <=> Fumarate. Quinone + Succinate <=> Hydroquinone + Fumarate (R02164, EC 1.3.5.1). Catalysed by succinate dehydrogenase flavoprotein subunit: sdhA (NTG6680_2401); succinate dehydrogenase iron-sulfur subunit: sdhB (NTG6680_2399); succinate dehydrogenase cytochrome b subunit: NTG6680_2403; succinate dehydrogenase membrane anchor subunit: NTG6680_2402.
9) Fumarate <=> (S)-Malate. (S)-Malate <=> Fumarate + H2O (R01082, EC 4.2.1.2). Catalysed by fumarate hydratase, class II: fumC (NTG6680_1593).
10) (S)-Malate <=> Oxaloacetate. (S)-Malate + NAD+ <=> Oxaloacetate + NADH + H+ (R00342, EC 1.1.1.37). Catalysed by malate dehydrogenase: mdh (NTG6680_2201).

## Valine/isoleucine biosynthesis, pyruvate => valine / 2-oxobutanoate => isoleucine (module M00019, complete in this genome)
1) Pyruvate <=> (S)-2-Acetolactate. (S)-2-Acetolactate + CO2 <=> 2 Pyruvate (R00226, EC 2.2.1.6). Catalysed by acetolactate synthase I/II/III large subunit: ilvI (NTG6680_2862); acetolactate synthase I/III small subunit: ilvH (NTG6680_2861).
2) (S)-2-Acetolactate <=> 3-Hydroxy-3-methyl-2-oxobutanoic acid (R05071, EC 1.1.1.86). Catalysed by ketol-acid reductoisomerase: ilvC (NTG6680_2860).
3) 3-Hydroxy-3-methyl-2-oxobutanoic acid => (R)-2,3-Dihydroxy-3-methylbutanoate. (R)-2,3-Dihydroxy-3-methylbutanoate + NADP+ <=> 3-Hydroxy-3-methyl-2-oxobutanoic acid + NADPH + H+ (R04440, EC 1.1.1.86). Catalysed by ketol-acid reductoisomerase: ilvC.
- Alternative to steps 2-3: (S)-2-Acetolactate => (R)-2,3-Dihydroxy-3-methylbutanoate. (R)-2,3-Dihydroxy-3-methylbutanoate + NADP+ <=> (S)-2-Acetolactate + NADPH + H+ (R04439, EC 1.1.1.86). Catalysed by ketol-acid reductoisomerase: ilvC.
4) (R)-2,3-Dihydroxy-3-methylbutanoate <=> 3-Methyl-2-oxobutanoic acid. (R)-2,3-Dihydroxy-3-methylbutanoate <=> 3-Methyl-2-oxobutanoic acid + H2O (R04441, EC 4.2.1.9). Catalysed by dihydroxy-acid dehydratase: ilvD (NTG6680_1945).
5) 3-Methyl-2-oxobutanoic acid <=> L-Valine. L-Valine + 2-Oxoglutarate <=> 3-Methyl-2-oxobutanoic acid + L-Glutamate (R01214, EC 2.6.1.42). Catalysed by branched-chain amino acid aminotransferase: ilvE (NTG6680_0946).
6) New starting compound: 2-Oxobutanoate <=> (S)-2-Aceto-2-hydroxybutanoate. Pyruvate + 2-Oxobutanoate <=> (S)-2-Aceto-2-hydroxybutanoate + CO2 (R08648, EC 2.2.1.6). Catalysed by acetolactate synthase I/II/III large subunit: ilvI; acetolactate synthase I/III small subunit: ilvH.
7) (S)-2-Aceto-2-hydroxybutanoate <=> (R)-3-Hydroxy-3-methyl-2-oxopentanoate (R05069, EC 1.1.1.86). Catalysed by ketol-acid reductoisomerase: ilvC.
8) (R)-3-Hydroxy-3-methyl-2-oxopentanoate => (R)-2,3-Dihydroxy-3-methylpentanoate. (R)-2,3-Dihydroxy-3-methylpentanoate + NADP+ <=> (R)-3-Hydroxy-3-methyl-2-oxopentanoate + NADPH + H+ (R05068, EC 1.1.1.86). Catalysed by ketol-acid reductoisomerase: ilvC.
9) (R)-2,3-Dihydroxy-3-methylpentanoate <=> (S)-3-Methyl-2-oxopentanoic acid. (R)-2,3-Dihydroxy-3-methylpentanoate <=> (S)-3-Methyl-2-oxopentanoic acid + H2O (R05070, EC 4.2.1.9). Catalysed by dihydroxy-acid dehydratase: ilvD.
10) (S)-3-Methyl-2-oxopentanoic acid <=> L-Isoleucine. L-Isoleucine + 2-Oxoglutarate <=> (S)-3-Methyl-2-oxopentanoic acid + L-Glutamate (R02199, EC 2.6.1.42). Catalysed by branched-chain amino acid aminotransferase: ilvE.

## Glycolysis (Embden-Meyerhof pathway), glucose => pyruvate (module M00001, complete in this genome)
1) alpha-D-Glucose <=> alpha-D-Glucose 6-phosphate. ATP + alpha-D-Glucose <=> ADP + alpha-D-Glucose 6-phosphate (R01786, EC 2.7.1.2). Catalysed by glucokinase: glk (NTG6680_1703).
2) alpha-D-Glucose 6-phosphate <=> D-Fructose 6-phosphate. Reaction R13199 (pgi), as in step 9 of module M00004.
3) D-Fructose 6-phosphate <=> D-Fructose 1,6-bisphosphate. ATP + D-Fructose 6-phosphate <=> ADP + D-Fructose 1,6-bisphosphate (R00756, EC 2.7.1.11). Catalysed by ATP-dependent phosphofructokinase / diphosphate-dependent phosphofructokinase: pfp (NTG6680_0401).
4) D-Fructose 1,6-bisphosphate <=> Glycerone phosphate + D-Glyceraldehyde 3-phosphate (R01068, EC 4.1.2.13). Catalysed by fructose-bisphosphate aldolase, class I: NTG6680_2998; fructose-bisphosphate aldolase, class II: fba (NTG6680_0096).
5) Glycerone phosphate <=> D-Glyceraldehyde 3-phosphate. D-Glyceraldehyde 3-phosphate <=> Glycerone phosphate (R01015, EC 5.3.1.1). Catalysed by triosephosphate isomerase (TIM): tpiA (NTG6680_1853).
6) D-Glyceraldehyde 3-phosphate <=> 3-Phospho-D-glyceroyl phosphate. D-Glyceraldehyde 3-phosphate + Orthophosphate + NAD+ <=> 3-Phospho-D-glyceroyl phosphate + NADH + H+ (R01061, EC 1.2.1.12). Catalysed by glyceraldehyde 3-phosphate dehydrogenase (phosphorylating): gapA (NTG6680_0099).
7) 3-Phospho-D-glyceroyl phosphate <=> 3-Phospho-D-glycerate. ATP + 3-Phospho-D-glycerate <=> ADP + 3-Phospho-D-glyceroyl phosphate (R01512, EC 2.7.2.3). Catalysed by phosphoglycerate kinase: pgk (NTG6680_0098).
8) 3-Phospho-D-glycerate <=> 2-Phospho-D-glycerate. 2-Phospho-D-glycerate <=> 3-Phospho-D-glycerate (R01518, EC 5.4.2.12). Catalysed by 2,3-bisphosphoglycerate-independent phosphoglycerate mutase: gpmM (NTG6680_0722).
9) 2-Phospho-D-glycerate <=> Phosphoenolpyruvate. 2-Phospho-D-glycerate <=> Phosphoenolpyruvate + H2O (R00658, EC 4.2.1.11). Catalysed by enolase 1/2/3: eno (NTG6680_1771).
10) Phosphoenolpyruvate <=> Pyruvate. ATP + Pyruvate <=> ADP + Phosphoenolpyruvate (R00200, EC 2.7.1.40). Catalysed by pyruvate kinase: NTG6680_0049, pykA (NTG6680_0097).

## Lysine biosynthesis, succinyl-DAP pathway, aspartate => lysine (module M00016, complete in this genome)
1) L-Aspartate <=> 4-Phospho-L-aspartate. ATP + L-Aspartate <=> ADP + 4-Phospho-L-aspartate (R00480, EC 2.7.2.4). Catalysed by aspartate kinase: NTG6680_1145.
2) 4-Phospho-L-aspartate <=> L-Aspartate 4-semialdehyde. L-Aspartate 4-semialdehyde + Orthophosphate + NADP+ <=> 4-Phospho-L-aspartate + NADPH + H+ (R02291, EC 1.2.1.11). Catalysed by aspartate-semialdehyde dehydrogenase: usg (NTG6680_0677).
3) L-Aspartate 4-semialdehyde <=> (2S,4S)-4-Hydroxy-2,3,4,5-tetrahydrodipicolinate. L-Aspartate 4-semialdehyde + Pyruvate <=> (2S,4S)-4-Hydroxy-2,3,4,5-tetrahydrodipicolinate + H2O (R10147, EC 4.3.3.7). Catalysed by 4-hydroxy-tetrahydrodipicolinate synthase: dapA (NTG6680_2601).
4) (2S,4S)-4-Hydroxy-2,3,4,5-tetrahydrodipicolinate <=> 2,3,4,5-Tetrahydrodipicolinate. 2,3,4,5-Tetrahydrodipicolinate + NAD+ + H2O <=> (2S,4S)-4-Hydroxy-2,3,4,5-tetrahydrodipicolinate + NADH + H+ (R04198, EC 1.17.1.8). Catalysed by 4-hydroxy-tetrahydrodipicolinate reductase: NTG6680_0354, dapB (NTG6680_2484). Alternatively: 2,3,4,5-Tetrahydrodipicolinate + NADP+ + H2O <=> (2S,4S)-4-Hydroxy-2,3,4,5-tetrahydrodipicolinate + NADPH + H+ (R04199, EC 1.17.1.8). Catalysed by 4-hydroxy-tetrahydrodipicolinate reductase: NTG6680_0354, dapB.
5) 2,3,4,5-Tetrahydrodipicolinate <=> N-Succinyl-2-L-amino-6-oxoheptanedioate. Succinyl-CoA + 2,3,4,5-Tetrahydrodipicolinate + H2O <=> CoA + N-Succinyl-2-L-amino-6-oxoheptanedioate (R04365, EC 2.3.1.117). Catalysed by 2,3,4,5-tetrahydropyridine-2,6-dicarboxylate N-succinyltransferase: dapD (NTG6680_1622).
6) N-Succinyl-2-L-amino-6-oxoheptanedioate <=> N-Succinyl-LL-2,6-diaminoheptanedioate. N-Succinyl-LL-2,6-diaminoheptanedioate + 2-Oxoglutarate <=> N-Succinyl-2-L-amino-6-oxoheptanedioate + L-Glutamate (R04475, EC 2.6.1.17). Catalysed by acetylornithine/N-succinyldiaminopimelate aminotransferase: argD (NTG6680_2809); N-succinyldiaminopimelate aminotransferase: NTG6680_1623.
7) N-Succinyl-LL-2,6-diaminoheptanedioate <=> LL-2,6-Diaminoheptanedioate. N-Succinyl-LL-2,6-diaminoheptanedioate + H2O <=> Succinate + LL-2,6-Diaminoheptanedioate (R02734, EC 3.5.1.18). Catalysed by succinyl-diaminopimelate desuccinylase: dapE (NTG6680_1619).
8) LL-2,6-Diaminoheptanedioate <=> meso-2,6-Diaminoheptanedioate (R02735, EC 5.1.1.7). Catalysed by diaminopimelate epimerase: dapF (NTG6680_3123).
9) meso-2,6-Diaminoheptanedioate <=> L-Lysine. meso-2,6-Diaminoheptanedioate <=> L-Lysine + CO2 (R00451, EC 4.1.1.20). Catalysed by diaminopimelate decarboxylase: lysA (NTG6680_0547).

## Heme biosynthesis, plants and bacteria, glutamate => heme (module M00121, complete in this genome)
1) L-Glutamate <=> L-Glutamyl-tRNA(Glu). tRNA(Glu) + L-Glutamate + ATP <=> L-Glutamyl-tRNA(Glu) + Diphosphate + AMP (R05578, EC 6.1.1.17). Catalysed by glutamyl-tRNA synthetase: gltX (NTG6680_1678).
2) L-Glutamyl-tRNA(Glu) <=> (S)-4-Amino-5-oxopentanoate. L-Glutamyl-tRNA(Glu) + NADPH + H+ <=> (S)-4-Amino-5-oxopentanoate + tRNA(Glu) + NADP+ (R04109, EC 1.2.1.70). Catalysed by glutamyl-tRNA reductase: hemA (NTG6680_3025).
3) (S)-4-Amino-5-oxopentanoate <=> 5-Aminolevulinate. 5-Aminolevulinate <=> (S)-4-Amino-5-oxopentanoate (R02272, EC 5.4.3.8). Catalysed by glutamate-1-semialdehyde 2,1-aminomutase: hemL (NTG6680_2961).
4) 5-Aminolevulinate <=> Porphobilinogen. 2 5-Aminolevulinate <=> Porphobilinogen + 2 H2O (R00036, EC 4.2.1.24). Catalysed by porphobilinogen synthase: hemB (NTG6680_2959).
5) Porphobilinogen <=> Hydroxymethylbilane. 4 Porphobilinogen + H2O <=> Hydroxymethylbilane + 4 Ammonia (R00084, EC 2.5.1.61). Catalysed by hydroxymethylbilane synthase: hemC (NTG6680_2973).
6) Hydroxymethylbilane <=> Uroporphyrinogen III. Hydroxymethylbilane <=> Uroporphyrinogen III + H2O (R03165, EC 4.2.1.75). Catalysed by uroporphyrinogen-III synthase: NTG6680_2972.
7) Uroporphyrinogen III <=> Coproporphyrinogen III. Uroporphyrinogen III <=> Coproporphyrinogen III + 4 CO2 (R03197, EC 4.1.1.37). Catalysed by uroporphyrinogen decarboxylase: hemE (NTG6680_0628).
8) Coproporphyrinogen III <=> Protoporphyrinogen IX. Coproporphyrinogen III + Oxygen <=> Protoporphyrinogen IX + 2 CO2 + 2 H2O (R03220, EC 1.3.3.3). Catalysed by coproporphyrinogen III oxidase: hemF (NTG6680_3022).
9) Protoporphyrinogen IX <=> Protoporphyrin. Protoporphyrinogen IX + 3 Acceptor <=> Protoporphyrin + 3 Reduced acceptor (R12605, EC 1.3.99.-). Catalysed by protoporphyrinogen IX oxidase: NTG6680_3031.
10) Protoporphyrin <=> Heme. Protoporphyrin + Fe2+ <=> Heme + 2 H+ (R00310, EC 4.98.1.1). Catalysed by protoporphyrin/coproporphyrin ferrochelatase: hemH (NTG6680_2490).

## Pimeloyl-ACP biosynthesis, BioC-BioH pathway, malonyl-ACP => pimeloyl-ACP (module M00572, complete in this genome)
1) Malonyl-[acyl-carrier protein] <=> Malonyl-[acp] methyl ester. S-Adenosyl-L-methionine + Malonyl-[acyl-carrier protein] <=> S-Adenosyl-L-homocysteine + Malonyl-[acp] methyl ester (R09543, EC 2.1.1.197). Catalysed by malonyl-CoA O-methyltransferase: NTG6680_0495, bioC (NTG6680_0753).
2) Malonyl-[acp] methyl ester <=> 3-Ketoglutaryl-[acp] methyl ester. Malonyl-[acp] methyl ester + Malonyl-[acyl-carrier protein] <=> 3-Ketoglutaryl-[acp] methyl ester + CO2 + Acyl-carrier protein (R10115, EC 2.3.1.179). Catalysed by 3-oxoacyl-[acyl-carrier-protein] synthase II: fabF.
3) 3-Ketoglutaryl-[acp] methyl ester <=> 3-Hydroxyglutaryl-[acp] methyl ester. 3-Ketoglutaryl-[acp] methyl ester + NADPH + H+ <=> 3-Hydroxyglutaryl-[acp] methyl ester + NADP+ (R10116, EC 1.1.1.100). Catalysed by 3-oxoacyl-[acyl-carrier protein] reductase: fabG.
4) 3-Hydroxyglutaryl-[acp] methyl ester <=> Enoylglutaryl-[acp] methyl ester. 3-Hydroxyglutaryl-[acp] methyl ester <=> Enoylglutaryl-[acp] methyl ester + H2O (R10117, EC 4.2.1.59). Catalysed by 3-hydroxyacyl-[acyl-carrier-protein] dehydratase: fabZ.
5) Enoylglutaryl-[acp] methyl ester <=> Glutaryl-[acp] methyl ester. Enoylglutaryl-[acp] methyl ester + NADPH + H+ <=> Glutaryl-[acp] methyl ester + NADP+ (R10118, EC 1.3.1.10). Catalysed by enoyl-[acyl-carrier protein] reductase I: fabI.
6) Glutaryl-[acp] methyl ester <=> 3-Ketopimeloyl-[acp] methyl ester. Glutaryl-[acp] methyl ester + Malonyl-[acyl-carrier protein] <=> 3-Ketopimeloyl-[acp] methyl ester + CO2 + Acyl-carrier protein (R10119, EC 2.3.1.179). Catalysed by 3-oxoacyl-[acyl-carrier-protein] synthase II: fabF.
7) 3-Ketopimeloyl-[acp] methyl ester <=> 3-Hydroxypimeloyl-[acp] methyl ester. 3-Ketopimeloyl-[acp] methyl ester + NADPH + H+ <=> 3-Hydroxypimeloyl-[acp] methyl ester + NADP+ (R10120, EC 1.1.1.100). Catalysed by 3-oxoacyl-[acyl-carrier protein] reductase: fabG.
8) 3-Hydroxypimeloyl-[acp] methyl ester <=> Enoylpimeloyl-[acp] methyl ester. 3-Hydroxypimeloyl-[acp] methyl ester <=> Enoylpimeloyl-[acp] methyl ester + H2O (R10121, EC 4.2.1.59). Catalysed by 3-hydroxyacyl-[acyl-carrier-protein] dehydratase: fabZ.
9) Enoylpimeloyl-[acp] methyl ester <=> Pimeloyl-[acyl-carrier protein] methyl ester. Enoylpimeloyl-[acp] methyl ester + NADPH + H+ <=> Pimeloyl-[acyl-carrier protein] methyl ester + NADP+ (R10122, EC 1.3.1.10). Catalysed by enoyl-[acyl-carrier protein] reductase I: fabI.
